pair8_60-340GAP (csiro/PLUM): Threonine and Lysine Metabolism
Organism: Pseudomonas aeruginosa PAO1
10 reactions and 16 genes.
The model file names no subsystems; reactions are grouped by the subsystem or pathway that their identifiers have in BiGG, VMH, KEGG or MetaCyc, so a group may be only a fragment of its pathway.

- L-Aspartate + ATP ⇌ 4-Phospho-L-aspartate + ADP in the cytosol. aspartate kinase (EC 2.7.2.4), encoded by lysC.
- L-Aspartate 4-semialdehyde + NADP+ + Phosphate ⇌ 4-Phospho-L-aspartate + H+ + NADPH in the cytosol. aspartate-semialdehyde dehydrogenase (EC 1.2.1.11), encoded by PA3116 or asd.
- LL-2,6-Diaminoheptanedioate ⇌ meso-2,6-Diaminoheptanedioate in the cytosol. diaminopimelate epimerase (EC 5.1.1.7), encoded by dapF.
- L-Homoserine + NADP+ ⇌ L-Aspartate 4-semialdehyde + H+ + NADPH in the cytosol. homoserine dehydrogenase (NADPH) (EC 1.1.1.3), encoded by hom.
- L-Aspartate 4-semialdehyde + Pyruvate → 2,3-Dihydrodipicolinate + 2 H2O + H+ in the cytosol. dihydrodipicolinate synthase, encoded by PA4188 or PA1254 or PA0223 or dapA.
- ATP + L-Homoserine → ADP + H+ + O-Phospho-L-homoserine in the cytosol. homoserine kinase (EC 2.7.1.39), encoded by thrB or thrH.
- H2O + O-Phospho-L-homoserine → Phosphate + L-Threonine in the cytosol. threonine synthase (EC 4.2.3.1), encoded by thrC.
- L-Threonine ⇌ Acetaldehyde + Glycine in the cytosol. threonine aldolase (EC 4.1.2.48, 4.1.2.5), encoded by ltaA or PA0902.
- H+ + L-Lysine → 1,5-Diaminopentane + CO2 in the cytosol. lysine decarboxylase (EC 4.1.1.18), encoded by ldcA.
- 2-Oxoglutarate + N-Succinyl-LL-2,6-diaminoheptanedioate ⇌ L-Glutamate + N-Succinyl-2-L-amino-6-oxoheptanedioate in the cytosol. succinyldiaminopimelate transaminase (EC 2.6.1.17), encoded by PA3659.